One subsystem of AGORA2 Helicobacter pylori Hp P 25d, a genome-scale metabolic model of Helicobacter pylori Hp P 25d, version 2.01: 15 reactions and 13 genes.
Reactions are grouped by the subsystem they have in other AGORA2 strains.

1. L-aspartate oxidase, EC 1.4.3.16
   L-aspartate + Fumarate -> proton + Iminoaspartate + Succinate  (cytoplasm)

2. quinolinate synthase, EC 4.1.99.-
   Dihydroxyacetone phosphate + Iminoaspartate -> 2 Water + hydrogenphosphate + quinolinate(2-)  (cytoplasm)
   Genes: 992112.3.1632.peg

3. Nicotinate-Nucleotide Diphosphorylase (Carboxylating), EC 2.4.2.19
   2 proton + 5-Phospho-alpha-D-ribose 1-diphosphate + quinolinate(2-) -> Carbon dioxide + Nicotinate D-ribonucleotide + Diphosphate  (cytoplasm)
   Genes: 992112.3.1631.peg

4. Nicotinate-Nucleotide Adenylyltransferase, EC 2.7.7.1, 2.7.7.18
   ATP + proton + Nicotinate D-ribonucleotide -> Deamino-NAD+ + Diphosphate  (cytoplasm)
   Genes: 992112.3.494.peg

5. NAD synthase (nh3), EC 6.3.1.5, 6.3.5.1
   ATP + Deamino-NAD+ + Ammonium -> AMP + proton + Nicotinamide adenine dinucleotide + Diphosphate  (cytoplasm)
   Genes: 992112.3.1561.peg

6. Deamino-NAD+ Nucleotidohydrolase, EC 3.6.1.9
   Deamino-NAD+ + Water <-> AMP + 2 proton + Nicotinate D-ribonucleotide  (cytoplasm)
   Genes: WP_000708965.1

7. Nicotinate-nucleotide dimethylbenzimidazole phosphoribosyltransferase, EC 2.4.2.21
   5,6-Dimethylbenzimidazole + Nicotinate D-ribonucleotide -> N1-(5-Phospho-alpha-D-ribosyl)-5,6-dimethylbenzimidazole + proton + Nicotinate  (cytoplasm)

8. NAPRTase, EC 2.4.2.11
   proton + Nicotinate + 5-Phospho-alpha-D-ribose 1-diphosphate -> Nicotinate D-ribonucleotide + Diphosphate  (cytoplasm)
   Genes: WP_000559396.1

9. nucleotide phosphatase, EC 2.4.2.1
   proton + Nicotinate + alpha-D-Ribose 1-phosphate <-> Nicotinate D-ribonucleoside + hydrogenphosphate  (cytoplasm)
   Genes: AYS40_RS03170 or WP_000725462.1 or WP_000187739.1 or WP_000922971.1

10. NAD diphosphatase, EC 3.6.1.22, 3.6.1.9
   Water + Nicotinamide adenine dinucleotide -> AMP + 2 proton + NMN  (cytoplasm)
   Genes: WP_000708965.1

11. nicotinamide-nucleotide adenylyltransferase, EC 2.7.7.1, 2.7.7.18
   ATP + proton + NMN -> Nicotinamide adenine dinucleotide + Diphosphate  (cytoplasm)
   Genes: AYS40_RS02340

12. NMN phosphatase, EC 3.1.3.2
   ADP + proton + NMN -> ATP + N-Ribosylnicotinamide  (cytoplasm)
   Genes: AYS40_RS07345

13. Purine-Nucleoside Phosphorylase, EC 2.4.2.-, 2.4.2.1
   hydrogenphosphate + N-Ribosylnicotinamide <-> proton + Nicotinamide + alpha-D-Ribose 1-phosphate  (cytoplasm)
   Genes: AYS40_RS03170 or WP_000725462.1 or WP_000187739.1 or WP_000922971.1

14. NAD Kinase, EC 2.7.1.23
   ATP + Nicotinamide adenine dinucleotide -> ADP + proton + Nicotinamide adenine dinucleotide phosphate  (cytoplasm)
   Genes: AYS40_RS00715

15. NAD kinase (dTTP), EC 2.7.1.23
   dTTP + Nicotinamide adenine dinucleotide -> dTDP + proton + Nicotinamide adenine dinucleotide phosphate  (cytoplasm)
   Genes: AYS40_RS00715

Subsystem: NAD metabolism